2702.154 (emmamglass/bacterialvaginosis_interactions): Drug metabolism - cytochrome P450
Organism: Gardnerella vaginalis
4 reactions and 2 genes.
The model file names no subsystems; reactions are grouped by the subsystem or pathway that their identifiers have in BiGG, VMH, KEGG or MetaCyc, so a group may be only a fragment of its pathway.
Identifiers like abs:AZOBR_p1130155 are KEGG genes, often of other species, which seem to stand in for this genome's matching genes.

1. 4-Glutathionyl Cyclophosphamide Hydrolase, EC 2.5.1.18
   Aldophosphamide + GSH <=> 4-Glutathionyl cyclophosphamide + H2O  (cytosol)
   Genes: abs:AZOBR_p1130155

2. 2-phenyl-1,3-propanediol monocarbamate:NAD+ oxidoreductase, EC 1.1.1.1
   2-Phenyl-1,3-propanediol monocarbamate + NAD <=> 3-Carbamoyl-2-phenylpropionaldehyde + NADH + H+  (cytosol)
   Genes: gvg:HMPREF0421_20841

3. 4-hydroxy-5-phenyltetrahydro-1,3-oxazin-2-one:NAD+ oxidoreductase, EC 1.1.1.1
   4-Hydroxy-5-phenyltetrahydro-1,3-oxazin-2-one + NAD => 5-Phenyl-1,3-oxazinane-2,4-dione + NADH + H+  (cytosol)
   Genes: gvg:HMPREF0421_20841

4. alcophosphamide:NAD+ oxidoreductase, EC 1.1.1.1
   NADH + H+ + Aldophosphamide <=> Alcophosphamide + NAD  (cytosol)
   Genes: gvg:HMPREF0421_20841

Genes: abs:AZOBR_p1130155, gvg:HMPREF0421_20841